Selenocompound metabolism - Allobosea sp. 685
KEGG pathway bose00450
Organism: Allobosea sp. 685 (Prokaryotes > Bacteria > Alphaproteobacteria > Allobosea)
Genes are placed on KEGG's reference pathway by orthology. The organism may not use every step.
Only part of this genome's gene assignments is listed here.
Class: Metabolism > Metabolism of other amino acids

Reactions
* Selenate => Adenylyl selenate. ATP + Selenate <=> Diphosphate + Adenylyl selenate (R04929, EC 2.7.7.4). Catalysed by bifunctional enzyme CysN/CysC: cysN (RMR04_16060); sulfate adenylyltransferase subunit 2: cysD (RMR04_16065).
* L-Selenocystathionine => Selenohomocysteine. L-Selenocystathionine + H2O <=> Selenohomocysteine + Ammonia + Pyruvate (R04941, EC 4.4.1.13). Catalysed by cysteine-S-conjugate beta-lyase: metC (RMR04_06750), metC (RMR04_15655).
* Selenohomocysteine => L-Selenomethionine. Selenohomocysteine + 5-Methyltetrahydropteroyltri-L-glutamate <=> L-Selenomethionine + Tetrahydropteroyltri-L-glutamate (R09365, EC 2.1.1.13, 2.1.1.14). Catalysed by 5-methyltetrahydrofolate--homocysteine methyltransferase: metH (RMR04_08745); 5-methyltetrahydropteroyltriglutamate--homocysteine methyltransferase: metE (RMR04_13025).
